Pantothenate and CoA biosynthesis in Oligella urethralis
Subsystem of 90245.4 (emmamglass/PATHGENN), a genome-scale metabolic model of Oligella urethralis. It holds 12 reactions and 13 genes.
The model file names no subsystems; reactions are grouped by the subsystem or pathway that their identifiers have in BiGG, VMH, KEGG or MetaCyc, so a group may be only a fragment of its pathway.
Identifiers like acad:UA74_21000 are KEGG genes, often of other species, which seem to stand in for this genome's matching genes.

- apo-ACP + CoA <-> Adenosine 3-5-bisphosphate + ACP in the cytosol. CoA:apo-[acyl-carrier-protein] pantetheinephosphotransferase (EC 2.7.8.-, 2.7.8.7), encoded by acad:UA74_21000 or nci:NCTC10296_00707 or our:CEQ07_07685.
- 2 Pyruvate + H+ -> ALCTT + CO2 in the cytosol. Acetolactate Synthase (EC 2.2.1.6), encoded by our:CEQ07_09420 or our:CEQ07_11500 or our:CEQ07_09415.
- NADPH + H+ + ALCTT <-> 2,3-Dihydroxy-isovalerate + NADP in the cytosol. 2,3-Dihydroxy-3-Methylbutanoate:Nadp+ Oxidoreductase (Isomerizing) (EC 1.1.1.86), encoded by our:CEQ07_09410.
- 2,3-Dihydroxy-isovalerate -> H2O + 3-Methyl-2-oxobutanoate in the cytosol. 2,3-Dihydroxy-3-methylbutanoate hydro-lyase (EC 4.2.1.9), encoded by our:CEQ07_00925.
- 3-Methyl-2-oxobutanoate + H2O + 5-10-Methylenetetrahydrofolate <-> 2-Dehydropantoate + Tetrahydrofolate in the cytosol. 3-CH3-2-OXOBUTANOATE-OH-CH3-XFER-RXN (EC 2.1.2.11), encoded by our:CEQ07_11505.
- Pantetheine + ATP <-> Phosphopantetheine + ADP + H+ in the cytosol. ATP:pantothenate 4'-phosphotransferase (EC 2.7.1.33, 2.7.1.34), encoded by our:CEQ07_10180.
- Phosphopantetheine + ATP -> Dephospho-CoA + PPi in the cytosol. Pantetheine-Phosphate Adenylyltransferase (EC 2.7.7.3), encoded by our:CEQ07_09635.
- ATP + Dephospho-CoA -> ADP + CoA + H+ in the cytosol. Dephospho-Coa Kinase (EC 2.7.1.24), encoded by our:CEQ07_10115.
- ATP + PAN <-> ADP + H+ + 4-phosphopantothenate in the cytosol. ATP:pantothenate 4'-phosphotransferase (EC 2.7.1.33), encoded by our:CEQ07_10180.
- 4-phosphopantothenate + CTP + L-Cysteine -> PPi + CMP + 2 H+ + (R)-4'-Phosphopantothenoyl-L-cysteine in the cytosol. (R)-4'-Phosphopantothenate:L-Cysteine Ligase (EC 6.3.2.5), encoded by our:CEQ07_04020.
- (R)-4'-Phosphopantothenoyl-L-cysteine + H+ -> CO2 + Phosphopantetheine in the cytosol. N-[(R)-4'-Phosphopantothenoyl]-L-cysteine carboxy-lyase (EC 4.1.1.36), encoded by our:CEQ07_04020.
- N-Pantothenoylcysteine + ATP <-> ADP + H+ + (R)-4'-Phosphopantothenoyl-L-cysteine in the cytosol. ATP:pantothenate 4'-phosphotransferase (EC 2.7.1.33), encoded by our:CEQ07_10180.

Genes: acad:UA74_21000, nci:NCTC10296_00707, our:CEQ07_07685, our:CEQ07_09420, our:CEQ07_11500, our:CEQ07_09415, our:CEQ07_09635, our:CEQ07_11505, our:CEQ07_04020, our:CEQ07_10115, our:CEQ07_10180, our:CEQ07_09410, our:CEQ07_00925